Path2Models BMID000000140636: Lysine biosynthesis
Organism: Bacteroides vulgatus (strain ATCC 8482 / DSM 1447 / NCTC 11154)
16 reactions and 28 genes.
The model assigns no subsystems; reactions are grouped by the KEGG pathway of their KEGG reaction, so a group may be only a fragment of its pathway. Arrows are two-way because the pipeline did not curate directions.

1. ATP:L-aspartate 4-phosphotransferase, EC 2.7.2.4
   ATP + L-aspartate(1-) ⇌ 4-phosphonato-L-aspartic acid(2-) + ADP  (intracellular)
   Genes: thrA [BVU_2050] or BVU_RS19340 [BVU_3856] or MetaCyc_GH96_2046_MONOMER or MetaCyc_GH96_3252_MONOMER or MetaCyc_GH96_3846_MONOMER

2. L-Aspartate-4-semialdehyde:NADP+ oxidoreductase (phosphorylating), EC 1.2.1.11
   H(+) + 4-phosphonato-L-aspartic acid(2-) + NADPH ⇌ L-aspartate 4-semialdehyde + NADP(+) + phosphate  (intracellular)
   Genes: BVU_RS01045 [BVU_0205] or MetaCyc_GH96_205_MONOMER

3. L-Homoserine:NAD+ oxidoreductase, EC 1.1.1.3
   H(+) + NADH(2-) + L-aspartate 4-semialdehyde ⇌ L-homoserine zwitterion + NAD(+)  (intracellular)
   Genes: thrA [BVU_2050]

4. L-homoserine:NADP+ oxidoreductase, EC 1.1.1.3
   H(+) + L-aspartate 4-semialdehyde + NADPH ⇌ L-homoserine zwitterion + NADP(+)  (intracellular)
   Genes: thrA [BVU_2050] or MetaCyc_GH96_2046_MONOMER

5. 2,3,4,5-Tetrahydrodipicolinate:NADP+ oxidoreductase, EC 1.3.1.26
   H(+) + NADPH + (S)-2,3-dihydrodipicolinate ⇌ (S)-2,3,4,5-tetrahydrodipicolinate(2-) + NADP(+)  (intracellular)
   Genes: dapB [BVU_1257]

6. meso-2,6-diaminoheptanedioate:NADP+ oxidoreductase (deaminating), EC 1.4.1.16
   H2O + NADP(+) + meso-2,6-diaminopimelic acid dizwitterion ⇌ H(+) + NH4(+) + (S)-2-amino-6-oxopimelate + NADPH  (intracellular)
   Genes: BVU_RS08435 [BVU_1659]

7. R04336, EC 3.5.99.-
   H(+) + H2O + (S)-2,3,4,5-tetrahydrodipicolinate(2-) ⇌ (S)-2-amino-6-oxopimelate  (intracellular)

8. LL-2,6-diaminoheptanedioate:2-oxoglutarate aminotransferase, EC 2.6.1.83
   H(+) + H2O + (S)-2,3,4,5-tetrahydrodipicolinate(2-) + L-glutamate ⇌ 2-oxoglutarate + (2S,6S)-2,6-diaminopimelic acid dizwitterion  (intracellular)
   Genes: BVU_RS20070 [BVU_4005] or MetaCyc_GH96_3995_MONOMER

9. LL-2,6-Diaminoheptanedioate 2-epimerase, EC 5.1.1.7
   (2S,6S)-2,6-diaminopimelic acid dizwitterion ⇌ meso-2,6-diaminopimelic acid dizwitterion  (intracellular)
   Genes: dapF [BVU_4006] or MetaCyc_GH96_3996_MONOMER

10. meso-2,6-diaminoheptanedioate carboxy-lyase (L-lysine-forming), EC 4.1.1.20
   H(+) + meso-2,6-diaminopimelic acid dizwitterion ⇌ CO(2) + L-lysinium(1+)  (intracellular)
   Genes: lysA [BVU_3857] or BVU_RS20260 [BVU_4042] or MetaCyc_GH96_3847_MONOMER or MetaCyc_GH96_4032_MONOMER

11. N6-(L-1,3-Dicarboxypropyl)-L-lysine:NAD+ oxidoreductase (L-lysine-forming), EC 1.5.1.7
   H2O + L-saccharopine + NAD(+) ⇌ H(+) + NADH(2-) + 2-oxoglutarate + L-lysinium(1+)  (intracellular)
   Genes: BVU_RS11970 [BVU_2379]

12. 2,3,4,5-Tetrahydrodipicolinate:NAD+ oxidoreductase, EC 1.3.1.26
   H(+) + NADH(2-) + (S)-2,3-dihydrodipicolinate ⇌ (S)-2,3,4,5-tetrahydrodipicolinate(2-) + NAD(+)  (intracellular)
   Genes: dapB [BVU_1257]

13. UDP-N-acetylmuramoyl-L-alanyl-D-glutamate:(L)-meso-2,6-diaminoheptanedioate gamma-ligase (ADP-forming), EC 6.3.2.13
   H(+) + UDP-N-acetylmuramoyl-L-alanyl-D-gamma-glutamyl-meso-2,6-diaminoheptanedioate(4-) + ADP + phosphate ⇌ ATP + meso-2,6-diaminopimelic acid dizwitterion + UDP-N-acetylmuramoyl-L-alanyl-D-glutamate(4-)  (intracellular)
   Genes: BVU_RS07090 [BVU_1401] or MetaCyc_GH96_1398_MONOMER

14. L-aspartate-4-semialdehyde hydro-lyase [adding pyruvate and cyclizing; (2S,4S)-4-hydroxy-2,3,4,5-tetrahydrodipicolinate-forming], EC 4.3.3.-, 4.3.3.7
   pyruvate + L-aspartate 4-semialdehyde ⇌ H(+) + H2O + (4S)-4-hydroxy-2,3,4,5-tetrahydro-(2S)-dipicolinate  (intracellular)
   Genes: BVU_RS14035 [BVU_2788] or dapA [BVU_3305] or MetaCyc_GH96_2780_MONOMER or MetaCyc_GH96_3297_MONOMER

15. UDP-N-acetylmuramoyl-L-alanyl-D-glutamyl-meso-2,6-diaminoheptanedioate:D-alanyl-D-alanine ligase(ADP-forming), EC 6.3.2.10, 6.3.2.15
   H(+) + UDP-N-acetylmuramoyl-L-alanyl-D-glutamyl-6-carboxy-L-lysyl-D-alanyl-D-alanine + ADP + phosphate ⇌ UDP-N-acetylmuramoyl-L-alanyl-D-gamma-glutamyl-meso-2,6-diaminoheptanedioate(4-) + ATP + D-alanyl-D-alanine  (intracellular)
   Genes: BVU_RS02635 [BVU_0516] or MetaCyc_GH96_515_MONOMER or MetaCyc_GH96_1762_MONOMER

16. 2-Hydroxybutane-1,2,4-tricarboxylate hydro-lyase, EC 4.2.1.114, 4.2.1.36, 4.2.1.79
   H2O + but-1-ene-1,2,4-tricarboxylate ⇌ (2R)-homocitrate  (intracellular)
   Genes: BVU_RS09930 [BVU_1959]